One subsystem of AGORA2 Photorhabdus luminescens NBAII H75HRPL105, a genome-scale metabolic model of Photorhabdus luminescens NBAII H75HRPL105, version 2.01: 7 reactions and 9 genes.
Reactions are grouped by the subsystem they have in other AGORA2 strains.

1. (5-Glutamyl)-peptide:amino-acid 5-glutamyltransferase, EC 2.3.2.2
   L-3-Cyanoalanine + L-glutamate + H+ ⇌ gamma-Glutamyl-beta-cyanoalanine + H2O  (cytoplasm)
   Genes: X537_RS20945

2. (5-Glutamyl)-peptide:amino-acid 5-glutamyltransferase, EC 2.3.2.2
   L-3-Cyanoalanine + L-glutamate + 2 H+ → gamma-Glutamyl-3-aminopropiononitrile + CO2 + H2O  (cytoplasm)
   Genes: X537_RS20945

3. Alanyl Aminopeptidase (Cys-Gly), EC 3.4.11.1, 3.4.11.2, 3.4.11.23, 3.4.13.-, 3.4.13.18
   L-cysteinylglycine + H2O → L-cysteine + Glycine  (cytoplasm)
   Genes: X537_RS00025 or X537_RS08580 or X537_RS13105 or X537_RS19230 or X537_RS09790

4. Gamma-Glutamylcysteine Synthetase, EC 6.3.2.2
   ATP + L-cysteine + L-glutamate → ADP + gamma-L-Glutamyl-L-cysteine + H+ + phosphate  (cytoplasm)
   Genes: X537_RS17500

5. Glutathione Synthetase, EC 6.3.2.3
   ATP + gamma-L-Glutamyl-L-cysteine + Glycine → ADP + Reduced glutathione + H+ + phosphate  (cytoplasm)
   Genes: X537_RS13740

6. glutathione disulfide reductase, EC 1.8.1.7
   2 Reduced glutathione + NADP+ ⇌ Oxidized glutathione + H+ + NADPH  (cytoplasm)
   Genes: X537_RS08790

7. Gamma-glutamyltransferase, EC 2.3.2.2
   L-cysteinylglycine + L-glutamate → Reduced glutathione + H2O  (cytoplasm)
   Genes: X537_RS20945

Subsystem: Glutathione metabolism